Degradation of aromatic compounds - Cytophaga hutchinsonii
KEGG pathway chu01220
Organism: Cytophaga hutchinsonii (Prokaryotes > Bacteria > Bacteroidota > Cytophaga)
The steps and any description are KEGG's general ones. This genome's genes are matched to them by orthology.
Class: Pathway map

[Reactions]
- 2-Hydroxymuconate <=> gamma-Oxalocrotonate (R03966, EC 5.3.2.6). Catalysed by 4-oxalocrotonate tautomerase: dmpI (CHU_1584).
- 2-Hydroxy-5-methyl-cis,cis-muconate <=> 2-Oxo-5-methyl-cis-muconate (R05389, EC 5.3.2.6). Catalysed by 4-oxalocrotonate tautomerase: dmpI.
- epsilon-Caprolactone => 6-Hydroxyhexanoic acid. epsilon-Caprolactone + H2O <=> 6-Hydroxyhexanoic acid (R03751, EC 3.1.1.17). Catalysed by gluconolactonase: pgl (CHU_3561).
- 1-Hydroxymethylnaphthalene => 1-Naphthaldehyde. 1-Hydroxymethylnaphthalene + NAD+ <=> 1-Naphthaldehyde + NADH + H+ (R06917, EC 1.1.1.1). Catalysed by S-(hydroxymethyl)glutathione dehydrogenase / alcohol dehydrogenase: adhP (CHU_1246).
- (2-Naphthyl)methanol => 2-Naphthaldehyde. (2-Naphthyl)methanol + NAD+ <=> 2-Naphthaldehyde + NADH + H+ (R06927, EC 1.1.1.1). Catalysed by S-(hydroxymethyl)glutathione dehydrogenase / alcohol dehydrogenase: adhP.
